Pathway: Cobalamin transport and metabolism - Bacillus anthracis A16R
KEGG pathway banr04980
Organism: Bacillus anthracis A16R (Prokaryotes > Bacteria > Bacilli > Bacillus)
The steps and any description are KEGG's general ones. This genome's genes are matched to them by orthology.
Class: Organismal Systems > Digestive system

## Interactions and regulation (reference wiring, genes placed by orthology)
* A16R_15600 [MMAB] activates Cob(II)alamin by binding.

## Genes
* A16R_15600: ATP:cob(I)alamin adenosyltransferase [K00798; EC 2.5.1.17]
* A16R_45290: methionine synthase [K00548; EC 2.1.1.13]
